Thiamine metabolism in Lactobacillus ultunensis DSM 16047
Subsystem of Lactobacillus ultunensis DSM 16047 (Tjmoutinho/Lactobacillus), a genome-scale metabolic model of Lactobacillus ultunensis DSM 16047. It holds 6 reactions and 5 genes.
The model file names no subsystems; reactions are grouped by the subsystem or pathway that their identifiers have in BiGG, VMH, KEGG or MetaCyc, so a group may be only a fragment of its pathway.

- ATP + Thiamin ⇌ AMP + TPP + H+ in the cytosol. ATP:thiamine diphosphotransferase (EC 2.7.6.2), encoded by 525365_._8_._peg_._516.
- ATP + H+ + Thiamine phosphate ⇌ ADP + TPP in the cytosol. ATP:thiamin-phosphate phosphotransferase (EC 2.7.4.16), encoded by 525365_._8_._peg_._1472.
- H2O + Thiamin → H+ + Toxopyrimidine + 4-Methyl-5--2-hydroxyethyl-thiazole in the cytosol. Thiamin hydrolase (EC 3.5.99.2), encoded by 525365_._8_._peg_._2099.
- ATP + Toxopyrimidine ⇌ ADP + H+ + 4-Amino-5-phosphomethyl-2-methylpyrimidine in the cytosol. ATP:4-amino-5-hydroxymethyl-2-methylpyrimidine 5-phosphotransferase (EC 2.7.1.49), encoded by 525365_._8_._peg_._562.
- ATP + H+ + 4-Amino-5-phosphomethyl-2-methylpyrimidine ⇌ ADP + 4-Amino-2-methyl-5-diphosphomethylpyrimidine in the cytosol. ATP:4-amino-2-methyl-5-phosphomethylpyrimidine phosphotransferase (EC 2.7.4.7), encoded by 525365_._8_._peg_._562.
- Pyruvate + H+ + Glyceraldehyde3-phosphate → CO2 + 1-deoxy-D-xylulose5-phosphate in the cytosol. 1-Deoxy-D-xylulose-5-phosphate pyruvate-lyase (carboxylating) (EC 2.2.1.7), encoded by 525365_._8_._peg_._949.